Pentose phosphate pathway - Alteromonas sp. OM2203
KEGG pathway altz00030
Organism: Alteromonas sp. OM2203 (Prokaryotes > Bacteria > other Gammaproteobacteria > Alteromonas)
Genes are placed on KEGG's reference pathway by orthology. The organism may not use every step.
Only part of this genome's gene assignments is listed here.
Class: Metabolism > Carbohydrate metabolism

The pentose phosphate pathway is a process of glucose turnover that produces NADPH as reducing equivalents and pentoses as essential parts of nucleotides. There are two different phases in the pathway. One is irreversible oxidative phase in which glucose-6P is converted to ribulose-5P by oxidative decarboxylation, and NADPH is generated. The other is reversible non-oxidative phase in which phosphorylated sugars are interconverted to generate xylulose-5P, ribulose-5P, and ribose-5P. Phosphoribosyl pyrophosphate (PRPP) formed from ribose-5P is an activated compound used in the biosynthesis of histidine and purine/pyrimidine nucleotides. This pathway map also shows the Entner-Doudoroff pathway where 6-P-gluconate is dehydrated and then cleaved into pyruvate and glyceraldehyde-3P.

Pentose phosphate pathway, oxidative phase, glucose-6P => ribulose-5P (module M00006, complete in this genome):
Step 1: beta-D-Glucose 6-phosphate => D-Glucono-1,5-lactone 6-phosphate. beta-D-Glucose 6-phosphate + NADP+ <=> D-Glucono-1,5-lactone 6-phosphate + NADPH + H+ (R02736, EC 1.1.1.363, 1.1.1.49). Catalysed by glucose-6-phosphate 1-dehydrogenase: zwf (ACM0P2_12100). Alternatively: beta-D-Glucose 6-phosphate + NAD+ <=> D-Glucono-1,5-lactone 6-phosphate + NADH + H+ (R10907, EC 1.1.1.363). Catalysed by glucose-6-phosphate 1-dehydrogenase: zwf.
Step 2: D-Glucono-1,5-lactone 6-phosphate => 6-Phospho-D-gluconate. D-Glucono-1,5-lactone 6-phosphate + H2O <=> 6-Phospho-D-gluconate (R02035, EC 3.1.1.31). Catalysed by 6-phosphogluconolactonase: pgl (ACM0P2_12095).
Step 3: 6-Phospho-D-gluconate => D-Ribulose 5-phosphate. 6-Phospho-D-gluconate + NADP+ <=> D-Ribulose 5-phosphate + CO2 + NADPH + H+ (R01528, EC 1.1.1.44). Catalysed by 6-phosphogluconate dehydrogenase: gndA (ACM0P2_12050). Alternatively: 6-Phospho-D-gluconate + NAD+ <=> D-Ribulose 5-phosphate + CO2 + NADH + H+ (R10221, EC 1.1.1.343). Catalysed by 6-phosphogluconate dehydrogenase: gndA.

Pentose phosphate pathway, non-oxidative phase, fructose-6P => ribose-5P (module M00007, complete in this genome):
Step 1: D-Fructose 6-phosphate + D-Glyceraldehyde 3-phosphate <=> D-Erythrose 4-phosphate + D-Xylulose 5-phosphate (R01067, EC 2.2.1.1). Catalysed by transketolase: tkt (ACM0P2_04100).
Step 2: D-Erythrose 4-phosphate + D-Fructose 6-phosphate <=> Sedoheptulose 7-phosphate + D-Glyceraldehyde 3-phosphate. Sedoheptulose 7-phosphate + D-Glyceraldehyde 3-phosphate <=> D-Erythrose 4-phosphate + D-Fructose 6-phosphate (R08575, EC 2.2.1.2). Catalysed by transaldolase: tal (ACM0P2_15120).
Step 3: Sedoheptulose 7-phosphate + D-Glyceraldehyde 3-phosphate <=> D-Ribose 5-phosphate + D-Xylulose 5-phosphate (R01641, EC 2.2.1.1). Catalysed by transketolase: tkt.
Step 4: D-Xylulose 5-phosphate <=> D-Ribulose 5-phosphate. Reaction R01529.
Step 5: D-Ribulose 5-phosphate <=> D-Ribose 5-phosphate. D-Ribose 5-phosphate <=> D-Ribulose 5-phosphate (R01056, EC 5.3.1.6). Catalysed by ribose 5-phosphate isomerase A: rpiA (ACM0P2_14670).

Pentose phosphate pathway (Pentose phosphate cycle) (module M00004, partly present):
Step 1: beta-D-Glucose 6-phosphate => D-Glucono-1,5-lactone 6-phosphate. Reaction R02736 (zwf), as in step 1 of module M00006. Alternatively: Reaction R10907 (zwf), as in step 1 of module M00006.
Step 2: D-Glucono-1,5-lactone 6-phosphate => 6-Phospho-D-gluconate. Reaction R02035 (pgl), as in step 2 of module M00006.
Step 3: 6-Phospho-D-gluconate => D-Ribulose 5-phosphate. Reaction R01528 (gndA), as in step 3 of module M00006. Alternatively: Reaction R10221 (gndA), as in step 3 of module M00006.
Step 4: D-Ribulose 5-phosphate <=> D-Xylulose 5-phosphate. Reaction R01529.
Step 5: From the product of step 3: D-Ribulose 5-phosphate <=> D-Ribose 5-phosphate. Reaction R01056 (rpiA), as in step 5 of module M00007.
Step 6: D-Ribose 5-phosphate + D-Xylulose 5-phosphate <=> Sedoheptulose 7-phosphate + D-Glyceraldehyde 3-phosphate. Reaction R01641 (tkt), as in step 3 of module M00007.
Step 7: Sedoheptulose 7-phosphate + D-Glyceraldehyde 3-phosphate <=> D-Erythrose 4-phosphate + D-Fructose 6-phosphate. Reaction R08575 (tal), as in step 2 of module M00007.
Step 8: D-Erythrose 4-phosphate + D-Xylulose 5-phosphate <=> D-Fructose 6-phosphate + D-Glyceraldehyde 3-phosphate. Reaction R01067 (tkt), as in step 1 of module M00007.
Step 9: D-Fructose 6-phosphate <=> alpha-D-Glucose 6-phosphate. alpha-D-Glucose 6-phosphate <=> D-Fructose 6-phosphate (R13199, EC 5.3.1.9). Catalysed by glucose-6-phosphate isomerase: pgi (ACM0P2_15125).
Step 10: alpha-D-Glucose 6-phosphate <=> beta-D-Glucose 6-phosphate (R02739, EC 5.3.1.9). Catalysed by glucose-6-phosphate isomerase: pgi.

Further reactions:
- D-Fructose 6-phosphate => D-Fructose 1,6-bisphosphate. ATP + D-Fructose 6-phosphate <=> ADP + D-Fructose 1,6-bisphosphate (R00756, EC 2.7.1.11). Catalysed by 6-phosphofructokinase 1: ACM0P2_10280.
- 6-Phospho-D-gluconate => 2-Dehydro-3-deoxy-6-phospho-D-gluconate. 6-Phospho-D-gluconate <=> 2-Dehydro-3-deoxy-6-phospho-D-gluconate + H2O (R02036, EC 4.2.1.12). Catalysed by phosphogluconate dehydratase: edd (ACM0P2_12090).
- D-Fructose 1,6-bisphosphate => D-Fructose 6-phosphate. D-Fructose 1,6-bisphosphate + H2O <=> D-Fructose 6-phosphate + Orthophosphate (R00762, EC 3.1.3.11). Catalysed by fructose-1,6-bisphosphatase I: ACM0P2_01035.
- alpha-D-Glucose 6-phosphate <=> beta-D-Fructose 6-phosphate (R02740, EC 5.3.1.9). Catalysed by glucose-6-phosphate isomerase: pgi.
- alpha-D-Ribose 1-phosphate <=> D-Ribose 5-phosphate (R01057, EC 5.4.2.2). Catalysed by phosphoglucomutase: pgm (ACM0P2_07730).

Modules complete in this genome:
- Pentose phosphate pathway, oxidative phase, glucose-6P => ribulose-5P (M00006)
- Pentose phosphate pathway, non-oxidative phase, fructose-6P => ribose-5P (M00007)
- Entner-Doudoroff pathway, glucose-6P => glyceraldehyde-3P + pyruvate (M00008)
